Model Exported from COBRA Toolbox (emilpaulitz/PCM): MetaCyc:UTP and CTP de novo biosynthesis
Organism: an organism or community that the file does not name
3 reactions and 2 genes.

reaction | equation | compartment | EC | gene rule | PMID
ATP:UDP phosphotransferase | Adenosine 5-triphosphate + Uridine diphosphate + 0.00284732 prot_G01365 => Adenosine 5-diphosphate + Uridine triphosphate | chloroplast | 2.7.4.6 | ATZin9_5G61400 | -
ATP:UMP phosphotransferase (reversible) | Adenosine 5-diphosphate + Uridine diphosphate + 1.17539 prot_Q9LSA9 => Adenosine 5-triphosphate + Uridine 5-phosphate | chloroplast | 2.7.4.14, 2.7.4.22 | At3g18680 | -
ATP:UMP phosphotransferase | Adenosine 5-triphosphate + Uridine 5-phosphate + 1.17539 prot_Q9LSA9 => Adenosine 5-diphosphate + Uridine diphosphate | chloroplast | 2.7.4.14, 2.7.4.22 | At3g18680 | -

Genes: ATZin9_5G61400, At3g18680